One subsystem of AGORA2 Cutibacterium acnes HL013PA1, a genome-scale metabolic model of Cutibacterium acnes HL013PA1, version 2.01: 3 reactions and 5 genes.

1. CDP-3,6-dideoxy-D-glucose 2-epimerase
   CDP-3,6-dideoxy-D-glucose <=> CDP-3,6-dideoxy-D-mannose  (cytosol)
   Genes: HMPREF9567_RS09010

2. Glucose-1-Phosphate Thymidylyltransferase, EC 2.7.7.24
   dTTP + D-Glucose 1-phosphate + H+ => dTDP-glucose(2-) + Diphosphate  (cytosol)
   Genes: HMPREF9567_RS07975 or WP_002515732.1
   MetaNetX MNXR69063

3. ATP:D-ribose-5-phosphate 1-phosphotransferase
   ATP + alpha-D-Ribose 5-phosphate <=> ADP + H+ + D-Ribose 1,5-bisphosphate  (cytosol)
   Genes: HMPREF9567_RS05700 or WP_002518996.1

Subsystem: Nucleotide sugar metabolism